A KEGG organism pathway
Organism: Halorhabdus sp. SVX81 (Prokaryotes > Archaea > Methanobacteriota > Halorhabdus)
Derived from the reference map by orthology, which does not show that the pathway is active here.

## Reaction sequence 1 (genes listed for only part of it)
Step 1: Acetyl-CoA <=> Acetoacetyl-CoA. 2 Acetyl-CoA <=> CoA + Acetoacetyl-CoA (R00238, EC 2.3.1.9). Catalysed by acetyl-CoA C-acetyltransferase: atoB (SVXHr_0999).
Step 2: Acetoacetyl-CoA + Acetyl-CoA => (S)-3-Hydroxy-3-methylglutaryl-CoA. (S)-3-Hydroxy-3-methylglutaryl-CoA + CoA <=> Acetyl-CoA + H2O + Acetoacetyl-CoA (R01978, EC 2.3.3.10). Catalysed by hydroxymethylglutaryl-CoA synthase: hmgB (SVXHr_1813).
Step 3: (S)-3-Hydroxy-3-methylglutaryl-CoA => (R)-Mevalonate. (R)-Mevalonate + CoA + 2 NADP+ <=> (S)-3-Hydroxy-3-methylglutaryl-CoA + 2 NADPH + 2 H+ (R02082, EC 1.1.1.34). Catalysed by hydroxymethylglutaryl-CoA reductase (NADPH): hmg1 (SVXHr_1308).
Step 4: (R)-Mevalonate => (R)-5-Phosphomevalonate. ATP + (R)-Mevalonate <=> ADP + (R)-5-Phosphomevalonate (R02245, EC 2.7.1.36). Catalysed by mevalonate kinase: mkv (SVXHr_2645).
Step 5: (R)-5-Phosphomevalonate => trans-Anhydromevalonate 5-phosphate. (R)-5-Phosphomevalonate <=> trans-Anhydromevalonate 5-phosphate + H2O (R12894, EC 4.2.1.182). Catalysed by phosphomecalonate degydratase small subunit: SVXHr_1979; phosphomecalonate degydratase large subunit: SVXHr_1978.
Step 6: trans-Anhydromevalonate 5-phosphate => Isopentenyl phosphate. trans-Anhydromevalonate 5-phosphate <=> Isopentenyl phosphate + CO2 (R12895, EC 4.1.1.126). Catalysed by flavin prenyltransferase: ubiX (SVXHr_1980); anhydromevalonate phosphate decarboxylase: ubiD (SVXHr_1977).
* Alternative to steps 5-6: (R)-5-Phosphomevalonate => Isopentenyl phosphate. (R)-5-Phosphomevalonate + ATP <=> Isopentenyl phosphate + ADP + Orthophosphate + CO2 (R10561, EC 4.1.1.99). Catalysed by phosphomevalonate decarboxylase: mvaD (SVXHr_0902).
Step 7: From the product of step 3: (R)-Mevalonate => (R)-Mevalonate 3-phosphate. Reaction R10779. No gene is listed for this step.
Step 8: (R)-Mevalonate 3-phosphate => (R)-Mevalonate 3,5-bisphosphate. Reaction R10780. No gene is listed for this step.
Step 9: (R)-Mevalonate 3,5-bisphosphate => Isopentenyl phosphate. Reaction R10781. No gene is listed for this step.
Step 10: Isopentenyl phosphate => Isopentenyl diphosphate. ATP + Isopentenyl phosphate <=> ADP + Isopentenyl diphosphate (R10093, EC 2.7.4.26). Catalysed by isopentenyl phosphate kinase: ipk (SVXHr_2646).
Step 11: Isopentenyl diphosphate <=> Dimethylallyl diphosphate (R01123, EC 5.3.3.2). Catalysed by isopentenyl-diphosphate Delta-isomerase: idi (SVXHr_1155).

## Reaction sequence 2
Step 1: Dimethylallyl diphosphate + Isopentenyl diphosphate => Geranyl diphosphate. Dimethylallyl diphosphate + Isopentenyl diphosphate <=> Diphosphate + Geranyl diphosphate (R01658, EC 2.5.1.1). Catalysed by geranylgeranyl diphosphate synthase, type I: idsA (SVXHr_0205), idsA2 (SVXHr_1629), idsA3 (SVXHr_1661), idsA4 (SVXHr_2649).
Step 2: Geranyl diphosphate + Isopentenyl diphosphate => trans,trans-Farnesyl diphosphate. Geranyl diphosphate + Isopentenyl diphosphate <=> Diphosphate + trans,trans-Farnesyl diphosphate (R02003, EC 2.5.1.10). Catalysed by geranylgeranyl diphosphate synthase, type I: idsA, idsA2, idsA3, idsA4.
Step 3: trans,trans-Farnesyl diphosphate + Isopentenyl diphosphate => Geranylgeranyl diphosphate. trans,trans-Farnesyl diphosphate + Isopentenyl diphosphate <=> Diphosphate + Geranylgeranyl diphosphate (R02061, EC 2.5.1.29). Catalysed by geranylgeranyl diphosphate synthase, type I: idsA, idsA2, idsA3, idsA4.

## Further reactions
* trans,trans-Farnesyl diphosphate => di-trans,poly-cis-Undecaprenyl diphosphate. trans,trans-Farnesyl diphosphate + 8 Isopentenyl diphosphate <=> di-trans,poly-cis-Undecaprenyl diphosphate + 8 Diphosphate (R06447, EC 2.5.1.31). Catalysed by undecaprenyl diphosphate synthase: uppS (SVXHr_1521).
* Geranylgeranyl diphosphate => tritrans,heptacis-Undecaprenyl diphosphate. Geranylgeranyl diphosphate + 7 Isopentenyl diphosphate <=> 7 Diphosphate + tritrans,heptacis-Undecaprenyl diphosphate (R09730, EC 2.5.1.89). Catalysed by tritrans,polycis-undecaprenyl-diphosphate synthase [geranylgeranyl-diphosphate specific]: uppS2 (SVXHr_1747).

## Compounds on the reference map, across all species
Pyruvate; Acetyl-CoA; D-Glyceraldehyde 3-phosphate; Isopentenyl diphosphate; Dimethylallyl diphosphate; Acetoacetyl-CoA; Geranyl diphosphate; Geranylgeranyl diphosphate; (S)-3-Hydroxy-3-methylglutaryl-CoA; (R)-Mevalonate; trans,trans-Farnesyl diphosphate; (R)-5-Phosphomevalonate; (2E,6E)-Farnesol; (R)-5-Diphosphomevalonate; all-trans-Hexaprenyl diphosphate; cis-1,4-Polyisoprene; 2-trans,6-trans-Farnesal; all-trans-Nonaprenyl diphosphate; all-trans-Octaprenyl diphosphate; all-trans-Heptaprenyl diphosphate; all-trans-Pentaprenyl diphosphate; Protein C-terminal S-farnesyl-L-cysteine; di-trans,poly-cis-Undecaprenyl diphosphate; Protein C-terminal S-farnesyl-L-cysteine methyl ester; Phytyl diphosphate; ditrans,polycis-Polyprenyl diphosphate; Polyprenol; 2-C-Methyl-D-erythritol 4-phosphate; 4-(Cytidine 5'-diphospho)-2-C-methyl-D-erythritol; 2-Phospho-4-(cytidine 5'-diphospho)-2-C-methyl-D-erythritol; 1-Deoxy-D-xylulose 5-phosphate; 2-C-Methyl-D-erythritol 2,4-cyclodiphosphate; 1-Hydroxy-2-methyl-2-butenyl 4-diphosphate; Isoprene; 2-cis,6-trans-Farnesyl diphosphate; all-trans-Decaprenyl diphosphate; trans,octacis-Decaprenyl diphosphate; Farnesylcysteine; 2-cis,6-cis-Farnesyl diphosphate; tritrans,heptacis-Undecaprenyl diphosphate; trans,polycis-Polyprenyl diphosphate; S-Farnesyl protein; trans,trans-Farnesyl phosphate; Isopentenyl phosphate; (R)-Mevalonate 3-phosphate; (R)-Mevalonate 3,5-bisphosphate; trans-Anhydromevalonate 5-phosphate

The pathway described above: Terpenoid backbone biosynthesis - Halorhabdus sp. SVX81
KEGG pathway hasv00900
Class: Metabolism > Metabolism of terpenoids and polyketides

Terpenoids, also known as isoprenoids, are a large class of natural products consisting of isoprene (C5) units. There are two biosynthetic pathways, the mevalonate pathway and the non-mevalonate pathway or the MEP/DOXP pathway, for the terpenoid building blocks: isopentenyl diphosphate (IPP) and dimethylallyl diphosphate (DMAPP). The action of prenyltransferases then generates higher-order building blocks: geranyl diphosphate (GPP), farsenyl diphosphate (FPP), and geranylgeranyl diphosphate (GGPP), which are the precursors of monoterpenoids (C10), sesquiterpenoids (C15), and diterpenoids (C20), respectively. Condensation of these building blocks gives rise to the precursors of sterols (C30) and carotenoids (C40). The MEP/DOXP pathway is absent in higher animals and fungi, but in green plants the MEP/DOXP and mevalonate pathways co-exist in separate cellular compartments. The MEP/DOXP pathway, operating in the plastids, is responsible for the formation of essential oil monoterpenes and linalyl acetate, some sesquiterpenes, diterpenes, and carotenoids and phytol. The mevalonate pathway, operating in the cytosol, gives rise to triterpenes, sterols, and most sesquiterpenes.

## Modules complete in this genome
* C10-C20 isoprenoid biosynthesis, bacteria (M00364)
* C10-C20 isoprenoid biosynthesis, archaea (M00365)
* C5 isoprenoid biosynthesis, mevalonate pathway, archaea (M00849)

## Related pathways
* Glycolysis / Gluconeogenesis; Steroid biosynthesis; Ubiquinone and other terpenoid-quinone biosynthesis; Cysteine and methionine metabolism; Carotenoid biosynthesis; Sesquiterpenoid and triterpenoid biosynthesis
